AGORA2 Ruminococcaceae nov ERR1022299: Galactose metabolism
Organism: Ruminococcaceae nov ERR1022299
7 reactions and 15 genes.

1. UTP-Glucose-1-Phosphate Uridylyltransferase, EC 2.7.7.9
   D-Glucose 1-phosphate + proton + UTP <=> Diphosphate + UDPglucose  (cytosol)
   Genes: ERR1022299.contigs.RAST.CDS.2447

2. UDPglucose 4-Epimerase, EC 5.1.3.2
   UDPglucose <=> UDP-D-galactose(2-)  (cytosol)
   Genes: ERR1022299.contigs.RAST.CDS.614 or ERR1022299.contigs.RAST.CDS.288

3. Galactose-1-Phosphate Uridylyltransferase, EC 2.7.7.10, 2.7.7.64
   D-galactopyranose 1-phosphate + proton + UTP <=> Diphosphate + UDP-D-galactose(2-)  (cytosol)
   Genes: ERR1022299.contigs.RAST.CDS.1073

4. Galactitol-1-phosphate dehydrogenase, EC 1.1.1.251
   Galactitol 1-phosphate + Nicotinamide adenine dinucleotide <=> proton + Nicotinamide adenine dinucleotide - reduced + D-Tagatose 6-phosphate  (cytosol)
   Genes: ERR1022299.contigs.RAST.CDS.645

5. b-galactosidase, EC 3.2.1.23
   Water + Lactose => D-Galactose + D-glucose  (cytosol)
   Genes: ERR1022299.contigs.RAST.CDS.1964 or ERR1022299.contigs.RAST.CDS.835 or ERR1022299.contigs.RAST.CDS.630 or ERR1022299.contigs.RAST.CDS.2274 or ERR1022299.contigs.RAST.CDS.450 or ERR1022299.contigs.RAST.CDS.454 or ERR1022299.contigs.RAST.CDS.545 or ERR1022299.contigs.RAST.CDS.586

6. Galactokinase, EC 2.7.1.6
   ATP + D-Galactose => ADP + D-galactopyranose 1-phosphate + proton  (cytosol)
   Genes: ERR1022299.contigs.RAST.CDS.1072

7. Tagatose-bisphosphate aldolase, EC 4.1.2.40
   D-Tagatose 1,6-biphosphate <=> Dihydroxyacetone phosphate + Glyceraldehyde 3-phosphate  (cytosol)
   Genes: ERR1022299.contigs.RAST.CDS.642

Genes: ERR1022299.contigs.RAST.CDS.1072, ERR1022299.contigs.RAST.CDS.1073, ERR1022299.contigs.RAST.CDS.2447, ERR1022299.contigs.RAST.CDS.645, ERR1022299.contigs.RAST.CDS.1964, ERR1022299.contigs.RAST.CDS.835, ERR1022299.contigs.RAST.CDS.630, ERR1022299.contigs.RAST.CDS.2274, ERR1022299.contigs.RAST.CDS.450, ERR1022299.contigs.RAST.CDS.454, ERR1022299.contigs.RAST.CDS.545, ERR1022299.contigs.RAST.CDS.586, ERR1022299.contigs.RAST.CDS.642, ERR1022299.contigs.RAST.CDS.614, ERR1022299.contigs.RAST.CDS.288